Retinol metabolism in Bifidobacterium longum subsp. longum (strain JDM301)
Subsystem of Path2Models BMID000000141775, a genome-scale metabolic model of Bifidobacterium longum subsp. longum (strain JDM301). It holds 2 reactions and 1 gene.
The model assigns no subsystems; reactions are grouped by the KEGG pathway of their KEGG reaction, so a group may be only a fragment of its pathway. Arrows are two-way because the pipeline did not curate directions.

reaction | equation | compartment | EC | gene rule | PMID
MNXR4592_i: retinol:NAD+ oxidoreductase | H(+) + NADH(2-) + retinal <=> all-trans-retinol + NAD(+) | intracellular | 1.1.1.1, 1.1.1.105 | BLJ_0603 | -
MNXR4593_i: retinol: NADP+ oxidoreductase | H(+) + retinal + NADPH <=> all-trans-retinol + NADP(+) | intracellular | 1.1.1.-, 1.1.1.105, 1.1.1.300 | BLJ_0603 | -